One subsystem of output (mishakula-group/BioEMMA_article), a genome-scale metabolic model of an organism or community that the file does not name: 13 reactions and 9 genes.

- H2O + 4-Carboxymethylenebut-2-en-4-olide → H+ + Maleylacetate in the cytosol. 4-Carboxymethylenebut-2-en-4-olide lactonohydrolase (EC 3.1.1.45), encoded by GJPNBCKF_03110. KEGG R03893; MetaNetX MNXR108508.
- H+ + NADH + Maleylacetate → NAD + 3-Oxoadipate in the cytosol. 3-oxoadipate:NAD+ oxidoreductase (EC 1.3.1.32), encoded by GJPNBCKF_00715 or GJPNBCKF_02933 or GJPNBCKF_03039 or GJPNBCKF_03333 or GJPNBCKF_03409 or GJPNBCKF_03979 or GJPNBCKF_04011 or GJPNBCKF_04182. KEGG R02988; MetaNetX MNXR107871.
- H+ + NADPH + Maleylacetate → NADP + 3-Oxoadipate in the cytosol. 3-oxoadipate:NADP+ oxidoreductase (EC 1.3.1.32), encoded by GJPNBCKF_00715 or GJPNBCKF_02933 or GJPNBCKF_03039 or GJPNBCKF_03333 or GJPNBCKF_03409 or GJPNBCKF_03979 or GJPNBCKF_04011 or GJPNBCKF_04182. KEGG R02989; MetaNetX MNXR107872.
- H2O + 5-Fluoromuconolactone ⇌ 2 H+ + Maleylacetate + F- in the cytosol. 5-fluoromuconolactone lactonohydrolase (EC 3.1.1.45), encoded by GJPNBCKF_03110. KEGG R08120; MetaNetX MNXR111699.
- H2O + 4-Fluoromuconolactone ⇌ 2 H+ + Maleylacetate + F- in the cytosol. 4-fluoromuconolactone lactonohydrolase (EC 3.1.1.45), encoded by GJPNBCKF_03110. KEGG R08121; MetaNetX MNXR111700.
- H2O + Protoanemonin → H+ + cis-Acetylacrylate in the cytosol. Protoanemonin lactonohydrolase (EC 3.1.1.45), encoded by GJPNBCKF_03110. KEGG R05510; MetaNetX MNXR109646.
- H2O + cis-2-Chlorodienelactone → H+ + 2-Chloromaleylacetate in the cytosol. rxn03801 (EC 3.1.1.45), encoded by GJPNBCKF_03110. KEGG R05511; MetaNetX MNXR109647.
- H2O + 2,5-Dichloro-carboxymethylenebut-2-en-4-olide → H+ + 2,5-Dichloro-4-oxohex-2-enedioate in the cytosol. 4-carboxymethylenebut-2-en-4-olide lactonohydrolase (EC 3.1.1.45), encoded by GJPNBCKF_03110. KEGG R06835; MetaNetX MNXR110580.
- H2O + trans-4-Carboxymethylenebut-2-en-4-olide → H+ + Maleylacetate in the cytosol. 4-carboxymethylenebut-2-en-4-olide lactonohydrolase (EC 3.1.1.45), encoded by GJPNBCKF_03110. KEGG R06838; MetaNetX MNXR110582.
- H2O + 2,3,5-Trichlorodienelactone → H+ + 2,3,5-Trichloromaleylacetate in the cytosol. 2,3,5-trichlorodienelactone lactonohydrolase (EC 3.1.1.45), encoded by GJPNBCKF_03110.
- H2O + 3-Chloro-2-methyldienelactone → H+ + 3-Chloro-2-methylmaleylacetate in the cytosol. dienelactone hydrolase (EC 3.1.1.45), encoded by GJPNBCKF_03110.
- H2O + 2-Chloro-5-methyl-cis-dienelactone → H+ + 2-Chloro-5-methylmaleylacetate in the cytosol. dienelactone hydrolase (EC 3.1.1.45), encoded by GJPNBCKF_03110.
- H+ + NADH + 5-Methylmaleylacetate → NAD + 2-Methyl-3-oxoadipate in the cytosol. maleylacetate reductase (EC 1.3.1.32), encoded by GJPNBCKF_00715 or GJPNBCKF_02933 or GJPNBCKF_03039 or GJPNBCKF_03333 or GJPNBCKF_03409 or GJPNBCKF_03979 or GJPNBCKF_04011 or GJPNBCKF_04182.

Genes: GJPNBCKF_00715, GJPNBCKF_02933, GJPNBCKF_03039, GJPNBCKF_03333, GJPNBCKF_03409, GJPNBCKF_03979, GJPNBCKF_04011, GJPNBCKF_04182, GJPNBCKF_03110

Subsystem: 3-chlorocatechol degradation I (ortho)